L-cysteine biosynthesis III (from L-homocysteine) in an organism or community that the file does not name
Subsystem of CH (cumbof/muODE), a genome-scale metabolic model of an organism or community that the file does not name. It holds 6 reactions and 3 genes.

1. L-cystathionine cysteine-lyase (deaminating; 2-oxobutanoate-forming), EC 4.4.1.1, 4.4.1.28
   H2O + Cystathionine => NH3 + 2-Oxobutyrate + L-Cysteine  (cytosol)
   Genes: CP036523_1_1257 or CP036523_1_134 or CP036523_1_496

2. L-Cysteine hydrogen-sulfide-lyase (deaminating; pyruvate-forming), EC 4.4.1.13
   H2O + L-Cysteine => H+ + Pyruvate + NH3 + H2S  (cytosol)
   Genes: CP036523_1_1257 or CP036523_1_134 or CP036523_1_496

3. L-Cystine L-Cysteine-lyase (deaminating), EC 4.4.1.13
   H2O + L-Cystine <=> Pyruvate + NH3 + Thiocysteine  (cytosol)
   Genes: CP036523_1_1257 or CP036523_1_134 or CP036523_1_496

4. Selenomethionine methanethiol-lyase (deaminating), EC 4.4.1.11
   H2O + Selenomethionine <=> NH3 + 2-Oxobutyrate + Methaneselenol  (cytosol)
   Genes: CP036523_1_1257 or CP036523_1_134 or CP036523_1_496

5. Selenocystathionine Lysteine-lyase (deaminating), EC 4.4.1.1, 4.4.1.28
   H2O + Selenocystathionine <=> NH3 + 2-Oxobutyrate + Selenocysteine  (cytosol)
   Genes: CP036523_1_1257 or CP036523_1_134 or CP036523_1_496

6. 2-Aminobut-2-enoate aminohydrolase (spontaneous), EC 4.4.1.11
   H2O + 2-Aminobut-2-enoate => NH3 + 2-Oxobutyrate  (cytosol)
   Genes: CP036523_1_1257 or CP036523_1_134 or CP036523_1_496

Genes: CP036523_1_1257, CP036523_1_134, CP036523_1_496